One subsystem of 2420309.3 (emmamglass/PATHGENN), a genome-scale metabolic model of Streptococcus sp. FDAARGOS_521: 3 reactions and 4 genes.
The model file names no subsystems; reactions are grouped by the subsystem or pathway that their identifiers have in BiGG, VMH, KEGG or MetaCyc, so a group may be only a fragment of its pathway.
Gene identifiers with a prefix, such as cdc:CD196_1175, appear to be sequence matches in KEGG and can belong to other species.

1. 3'-Phospho-5'-Adenylyl Sulfate 3'-Phosphohydrolase, EC 3.1.3.7
   H2O + 3-phosphoadenylylsulfate => Phosphate + APS  (cytosol)
   Genes: cdc:CD196_1175 or sag:SAG0537

2. thiosulfate:cyanide sulfurtranserase, EC 2.8.1.1
   HCN + H2S2O3 <=> Thiocyanate + H+ + Sulfite  (cytosol)
   Genes: fgu:SD28_01075

3. alkanesulfonate, reduced-FMN:oxygen oxidoreductase, EC 1.14.14.5
   Alkanesulfonate + O2 + FMNH2 <=> H2O + FMN + Sulfite + RCHO  (cytosol)
   Genes: pam:PANA_1376

Subsystem: Sulfur metabolism